Path2Models BMID000000142232: Nitrogen metabolism
Organism: Mycoplasma gallisepticum WI01_2001.043-13-2P
2 reactions and 1 gene.
The model assigns no subsystems; reactions are grouped by the KEGG pathway of their KEGG reaction, so a group may be only a fragment of its pathway. Arrows are two-way because the pipeline did not curate directions.

1. Reduced flavodoxin:dinitrogen oxidoreductase (ATP-hydrolysing), EC 1.19.6.1
   H2O + ATP + 6 a reduced flavodoxin + dinitrogen <-> 2 NH4(+) + 6 an oxidized flavodoxin + ADP + phosphate  (intracellular)
   Genes: HFMG01WIA_2374
   KEGG R05186

2. reduced ferredoxin:dinitrogen oxidoreductase (ATP-hydrolysing), EC 1.18.6.1
   8 H(+) + 8 reduced ferredoxin + 16 H2O + 16 ATP + dinitrogen <-> 2 NH4(+) + 8 oxidized ferredoxin + 16 ADP + 16 phosphate + H2  (intracellular)
   Genes: HFMG01WIA_2374
   KEGG R05185